SRR9220458.asm1 (Gibbons-Lab/2021_microbiome_course_data): Fatty acid activation
Organism: an organism or community that the file does not name
5 reactions and 1 gene.
The model file names no subsystems; reactions are grouped by the subsystem or pathway that their identifiers have in BiGG, VMH, KEGG or MetaCyc, so a group may be only a fragment of its pathway.

- ATP + Coenzyme A + Hexadecanoate (n-C16:0) -> AMP + Palmitoyl-CoA (n-C16:0CoA) + Diphosphate in the cytosol. Fatty acid  CoA ligase  hexadecanoate (EC 6.2.1.3), encoded by k141_226_38.
- ATP + Coenzyme A + Hexadecenoate (n-C16:1) -> AMP + Hexadecenoyl-CoA (n-C16:1CoA) + Diphosphate in the cytosol. Fatty acid  CoA ligase  hexadecenoate, encoded by k141_226_38.
- ATP + Coenzyme A + Octadecanoate (n-C18:0) -> AMP + Diphosphate + Stearoyl-CoA (n-C18:0CoA) in the cytosol. Fatty acid  CoA ligase  octadecanoate (EC 6.2.1.3), encoded by k141_226_38.
- ATP + Coenzyme A + Octadecenoate (n-C18:1) -> AMP + Octadecenoyl-CoA (n-C18:1CoA) + Diphosphate in the cytosol. Fatty acid  CoA ligase  octadecenoate, encoded by k141_226_38.
- ATP + Coenzyme A + Octanoate (n-C8:0) -> AMP + Octanoyl-CoA (n-C8:0CoA) + Diphosphate in the cytosol. Fatty-acid--CoA ligase (octanoate) (EC 6.2.1.3), encoded by k141_226_38.